One subsystem of AGORA2 Streptococcus pneumoniae CGSP14, a genome-scale metabolic model of Streptococcus pneumoniae CGSP14, version 2.01: 9 reactions and 8 genes.

reaction | equation | compartment | EC | gene rule | PMID
acyl-carrier protein synthase | apoprotein + CoA => acyl carrier protein + H+ + adenosine 3,5-bismonophosphate(4-) | cytosol | 2.7.8.7 | SPCG_RS08650 | -
2 dehydropantoate 2 reductase | 2-Dehydropantoate + H+ + NADPH <=> NADP+ + (R)-Pantoate | cytosol | 1.1.1.169 | SPCG_RS02295 | -
Pantothenate Kinase | ATP + (R)-Pantothenate => D-4-Phosphopantothenate + ADP + H+ | cytosol | 2.7.1.33 | 516950.5.843_7.peg | -
Phosphopantothenate-Cysteine Ligase | D-4-Phosphopantothenate + ATP + L-cysteine => N-((R)-4-Phosphopantothenoyl)-L-cysteine + AMP + H+ + Diphosphate | cytosol | 6.3.2.-, 6.3.2.5 | SPCG_RS05555 | -
Phosphopantothenoylcysteine Decarboxylase | N-((R)-4-Phosphopantothenoyl)-L-cysteine + H+ => CO2 + Pantetheine 4-phosphate | cytosol | 4.1.1.36 | 516950.5.1146.peg | -
Phosphopantetheine Adenylyltransferase (Ec 2.7.7.3) | ATP + H+ + Pantetheine 4-phosphate => Dephospho-CoA + Diphosphate | cytosol | - | 516950.5.2077_15.peg | -
Dephospho Coenzyme A Kinase | ATP + Dephospho-CoA => ADP + CoA + H+ | cytosol | 2.7.1.24 | 516950.5.1018_12.peg | -
ATP:Pantothenate 4-Phosphotransferase | ATP + pantetheine <=> ADP + H+ + Pantetheine 4-phosphate | cytosol | 2.7.1.33 | 516950.5.843_7.peg | -
(R)-4-Phosphopantothenate:L-Cysteine Ligase Ec:6.3.2.5 | D-4-Phosphopantothenate + CTP + L-cysteine => N-((R)-4-Phosphopantothenoyl)-L-cysteine + CMP + H+ + Diphosphate | cytosol | 6.3.2.5 | 516950.5.1147.peg | -

Subsystem: CoA synthesis